glucosinolate biosynthesis from dihomomethionine in an organism or community that the file does not name
Subsystem of filtered-Reactions.tbl (DriesClose/Validation-PaRMMoSaHN), a genome-scale metabolic model of an organism or community that the file does not name. It holds 7 reactions and 7 genes.

1. L-Cysteine hydrogen-sulfide-lyase (deaminating; pyruvate-forming), EC 4.4.1.1, 4.2.1.15
   H2O + L-Cysteine -> H+ + Pyruvate + NH3 + H2S  (cytosol)
   Genes: HFBJIN_01355 or HFBJIN_01360 or HFBJIN_03310 or HFBJIN_03375 or HFBJIN_03410 or HFBJIN_04290 or HFBJIN_18215

2. L-Cystine L-Cysteine-lyase (deaminating), EC 4.4.1.1, 4.2.1.15
   H2O + L-Cystine <-> Pyruvate + NH3 + Thiocysteine  (cytosol)
   Genes: HFBJIN_01355 or HFBJIN_01360 or HFBJIN_03310 or HFBJIN_03375 or HFBJIN_03410 or HFBJIN_04290 or HFBJIN_18215

3. Cystathionine L-homocysteine-lyase (deaminating), EC 4.4.1.13, 4.4.1.6, 4.4.1.8
   H2O + Cystathionine -> Pyruvate + NH3 + Homocysteine  (cytosol)
   Genes: HFBJIN_01355 or HFBJIN_03310 or HFBJIN_03375 or HFBJIN_03410 or HFBJIN_04290 or HFBJIN_18215

4. Selenocystathionine L-homocysteine-lyase (deaminating), EC 4.4.1.13, 4.4.1.6, 4.4.1.8
   H2O + Selenocystathionine -> Pyruvate + NH3 + Selenohomocysteine  (cytosol)
   Genes: HFBJIN_01355 or HFBJIN_03310 or HFBJIN_03375 or HFBJIN_03410 or HFBJIN_04290 or HFBJIN_18215

5. S-Alkyl-L-cysteine alkylthiol-lyase (deaminating), EC 4.4.1.13, 4.4.1.6, 4.4.1.8
   H2O + H+ + S-Alkyl-L-cysteine -> Pyruvate + NH3 + Alkyl thiol  (cytosol)
   Genes: HFBJIN_01355 or HFBJIN_03310 or HFBJIN_03375 or HFBJIN_03410 or HFBJIN_04290 or HFBJIN_18215

6. RS-CH2-CH(NH3+)COO- thiol-lyase (deaminating), EC 4.4.1.13, 4.4.1.6, 4.4.1.8
   H2O + H+ + S-Aryl-L-cysteine -> Pyruvate + NH3 + RSH  (cytosol)
   Genes: HFBJIN_01355 or HFBJIN_03310 or HFBJIN_03375 or HFBJIN_03410 or HFBJIN_04290 or HFBJIN_18215

7. L-cystathionine L-homocysteine-lyase (deaminating; pyruvate-forming), EC 4.4.1.13, 4.4.1.6, 4.4.1.8
   H2O + (2R)-2-azaniumyl-4-{[(2R)-2-azaniumyl-2-carboxylatoethyl]sulfanyl}butanoate -> Pyruvate + NH3 + Homocysteine  (cytosol)
   Genes: HFBJIN_01355 or HFBJIN_03310 or HFBJIN_03375 or HFBJIN_03410 or HFBJIN_04290 or HFBJIN_18215